AGORA2 Bacillus sp B jedd: Vitamin B6 metabolism
Organism: Bacillus sp B jedd
10 reactions and 7 genes.

reaction | equation | compartment | EC | gene rule | PMID
4-Hydroxy-L-threonine synthase | H2O + O-Phospho-4-hydroxy-L-threonine -> 4-Hydroxy-L-threonine + phosphate | cytosol | 4.2.3.1 | BN1002_RS23605 | -
Pyridoxine 5-Phosphate Oxidase | O2 + Pyridoxine 5-phosphate -> Hydrogen peroxide + Pyridoxal 5-phosphate | cytosol | 1.4.3.5 | BN1002_RS05230 | -
Pyridoxal 5-Phosphate Phosphatase | H2O + Pyridoxal 5-phosphate -> phosphate + Pyridoxal | cytosol | 3.1.3.74 | BN1002_RS04505 | -
Pyridoxal Kinase | ATP + Pyridoxal -> ADP + H+ + Pyridoxal 5-phosphate | cytosol | 2.7.1.35 | BN1002_RS20160 | -
pyridoxine 5-phosphate oxidase (anaerboic | NAD+ + Pyridoxine 5-phosphate -> H+ + NADH + Pyridoxal 5-phosphate | cytosol | 1.4.3.5 | - | -
NAD-dependent threonine 4-phosphate dehydrogenase | NAD+ + O-Phospho-4-hydroxy-L-threonine <-> 2-Amino-3-oxo-4-phosphonooxybutyrate + H+ + NADH | cytosol | 1.1.1.262 | BN1002_RS17140 | -
Pyridoxine biosynthesis glutamine amidotransferase | Glyceraldehyde 3-phosphate + L-glutamine + D-ribulose 5-phosphate(2-) -> L-glutamate + 3 H2O + H+ + phosphate + Pyridoxal 5-phosphate | cytosol | 2.4.2.- | BN1002_RS21390 or BN1002_RS21385 | -
4-(phosphonooxy)threonine:NAD oxidoreductase | NAD+ + O-Phospho-4-hydroxy-L-threonine <-> 3-Amino-2-oxopropyl phosphate + CO2 + NADH | cytosol | - | BN1002_RS17140 | -
Pyridoxamine Kinase | ATP + Pyridoxamine -> ADP + H+ + Pyridoxamine 5-phosphate | cytosol | 2.7.1.35 | BN1002_RS20160 | -
Pyridoxamine 5-Phosphate Oxidase | H2O + O2 + Pyridoxamine 5-phosphate -> Hydrogen peroxide + Ammonium + Pyridoxal 5-phosphate | cytosol | 1.4.3.5 | BN1002_RS05230 | -